One subsystem of SRR22360819_bin.26 (ParkinsonLab/Chicken_microbiome), a genome-scale metabolic model of an organism or community that the file does not name: 3 reactions and 2 genes.

reaction | equation | compartment | EC | gene rule | PMID
1-Deoxy-D-xylulose-5-phosphate pyruvate-lyase (carboxylating) | H+ + Pyruvate + Glyceraldehyde3-phosphate → CO2 + 1-deoxy-D-xylulose5-phosphate | cytosol | 2.2.1.7, 4.1.3.37 | k141_155335_6670_4925 | -
RXN-9787 | L-Cysteine + a [ThiI sulfur-carrier protein]-L-cysteine → L-Alanine + a ThiI persulfide | cytosol | 2.8.1.7 | k141_69376_2862_1690 | -
RXN-9788 | a ThiI persulfide + Adenylated-ThiS-Proteins + 2 Reducedferredoxin → AMP + a [ThiI sulfur-carrier protein]-L-cysteine + C-terminal Gly-NH-CH(2)-C(O)SH residue + 2 Oxidizedferredoxin | cytosol | 2.8.1.7 | k141_69376_2862_1690 | -

Genes: k141_155335_6670_4925, k141_69376_2862_1690

Subsystem: thiazole component of thiamine diphosphate biosynthesis II